Cardiolipin Biosynthesis CL(i-13:0/16:0/a-21:0/24:0) (SMP0686817)

Organism: Rattus norvegicus
Category: Metabolite Pathway / Metabolic
Propagated by homology from SMP0235533

Description:
Cardiolipin (CL) is an important component of the inner mitochondrial membrane where it constitutes about 20% of the total lipid composition. It is essential for the optimal function of numerous enzymes that are involved in mitochondrial energy metabolism (Wikipedia). Cardiolipin biosynthesis occurs mainly in the mitochondria, but there also exists an alternative synthesis route for CDP-diacylglycerol that takes place in the endoplasmic reticulum. This second route may supplement this pathway. All membrane-localized enzymes are coloured dark green in the image. First, dihydroxyacetone phosphate (or glycerone phosphate) from glycolysis is used by the cytosolic enzyme glycerol-3-phosphate dehydrogenase [NAD(+)] to synthesize sn-glycerol 3-phosphate. Second, the mitochondrial outer membrane enzyme glycerol-3-phosphate acyltransferase esterifies an acyl-group to the sn-1 position of sn-glycerol 3-phosphate to form 1-acyl-sn-glycerol 3-phosphate (lysophosphatidic acid or LPA). Third, the enzyme 1-acyl-sn-glycerol-3-phosphate acyltransferase converts LPA into phosphatidic acid (PA or 1,2-diacyl-sn-glycerol 3-phosphate) by esterifying an acyl-group to the sn-2 position of the glycerol backbone. PA is then transferred to the inner mitochondrial membrane to continue cardiolipin synthesis. Fourth, magnesium-dependent phosphatidate cytidylyltransferase catalyzes the conversion of PA into CDP-diacylglycerol. Fifth, CDP-diacylglycerol--glycerol-3-phosphate 3-phosphatidyltransferase synthesizes phosphatidylglycerophosphate (PGP). Sixth, phosphatidylglycerophosphatase and protein-tyrosine phosphatase dephosphorylates PGP to form phosphatidylglycerol (PG). Last, cardiolipin synthase catalyzes the synthesis of cardiolipin by transferring a phosphatidyl group from a second CDP-diacylglycerol to PG. It requires a divalent metal cation cofactor.

References:
PMID 15057822, PMID 22673903, PMID 15489334, PMID 15632090